Pathway: ABC transporters - Haemophilus influenzae C486
KEGG pathway hic02010
Organism: Haemophilus influenzae C486 (Prokaryotes > Bacteria > other Gammaproteobacteria > Haemophilus)
Projected from a reference pathway through KEGG orthologs, so not all of it need apply to this organism.
Class: Environmental Information Processing > Membrane transport

[Interactions and regulation (reference wiring, genes placed by orthology)]
* Key: -> activation, -| inhibition, => induced expression, =| repressed expression, --- binding, -+- dissociation, ..> indirect effect, -/- lost interaction, ... state change.
* Orthophosphate is linked to the complex of pstB + pstA + pstC + pstS (relation type not given)
* 4-Amino-5-hydroxymethyl-2-methylpyrimidine/N-Formyl-4-amino-5-aminomethyl-2-methylpyrimidine is linked to ssuC (relation type not given)
* L-Arginine is linked to the complex of artP + artQ + artM + artI (relation type not given)
* Spermidine/Putrescine is linked to the complex of potA + potB + ydcV + potD_1/potD_2 (relation type not given)
* Thiamine is linked to the complex of thiQ + NTHIC486_01759 [thiP] (relation type not given)
* Fe3+ is linked to the complex of fbpC2_1 + fbpA (relation type not given)
* Molybdate is linked to the complex of cysA + modB/cysW + modA (relation type not given)
* L-Cystine is linked to the complex of tcyC + tcyB (relation type not given)
* Lipoprotein is linked to the complex of lolD + lolC/lolE (relation type not given)
* Lipopolysaccharide is linked to the complex of lptB + lptG + lptF (relation type not given)
* Heme is linked to the complex of ccmA + ccmB + ccmC (relation type not given)
* D-Methionine is linked to the complex of metN + metI_1 + metQ (relation type not given)
* Oligopeptide is linked to the complex of gsiA_6 + gsiA_5 + oppC + oppB + oppA_2 (relation type not given)
* Dipeptide/Heme/5-Aminolevulinate is linked to the complex of gsiA_4 + gsiA_3 + dppC + dppB + hbpA_1 (relation type not given)
* Phospholipid is linked to the complex of mlaE + mlaD (relation type not given)
* Fe(III)hydroxamate is linked to the complex of fhuD + fhuB + fhuC_1 (relation type not given)
* Zinc cation is linked to the complex of znuC + znuB + znuA (relation type not given)
* Fe2+/Manganese is linked to the complex of fhuC_2 + mntB_2 + mntB_1 (relation type not given)
* Methyl beta-D-galactoside is linked to the complex of mglA + mglC + mglB (relation type not given)
* D-Xylose is linked to the complex of xylG + xylH + xylF (relation type not given)
* AI-2/D-Ribose/D-Xylose is linked to the complex of rbsA + rbsC + rbsB (relation type not given)
* Cobalt ion is linked to the complex of NTHIC486_01496 [cbiM] + cbiO (relation type not given)
* Nickel is linked to the complex of NTHIC486_01496 [cbiM] + cbiO (relation type not given)
* AI-2 is linked to the complex of lsrA + lsrD + lsrC + lsrB (relation type not given)

[Genes]
* cbiO (NTHIC486_01494): cobalt/nickel transport system ATP-binding protein [K02006]
* NTHIC486_01496: cobalt transport protein CbiM [K02007]
* fbpC2_1 (NTHIC486_00940): Fe(3+) ions import ATP-binding protein FbpC 2 [K02010; EC 7.2.2.7]
* fbpA (NTHIC486_00942): iron(III) transport system substrate-binding protein [K02012]
* cysA (NTHIC486_01098): Sulfate/thiosulfate import ATP-binding protein CysA [K02017; EC 7.3.2.5]
* modB (NTHIC486_01097): molybdate transport system permease protein [K02018]
* cysW (NTHIC486_01181): molybdate transport system permease protein [K02018]
* modA (NTHIC486_01096): Molybdate-binding periplasmic protein precursor [K02020]
* pstB (NTHIC486_01326): Phosphate import ATP-binding protein PstB [K02036; EC 7.3.2.1]
* pstC (NTHIC486_01324): phosphate transport system permease protein [K02037]
* pstA (NTHIC486_01325): phosphate transport system permease protein [K02038]
* pstS (NTHIC486_01323): phosphate transport system substrate-binding protein [K02040]
* thiQ (NTHIC486_01758): Thiamine import ATP-binding protein ThiQ [K02062; EC 7.6.2.15]
* NTHIC486_01759: thiamine transporter membrane protein [K02063]
* mlaE (NTHIC486_01707): phospholipid/cholesterol/gamma-HCH transport system permease protein [K02066]
* mlaD (NTHIC486_01708): phospholipid/cholesterol/gamma-HCH transport system substrate-binding protein [K02067]
* metN (NTHIC486_00803): D-methionine transport system ATP-binding protein [K02071]
* metI_1 (NTHIC486_00802): D-methionine transport system permease protein [K02072]
* metQ (NTHIC486_00801): D-methionine transport system substrate-binding protein [K02073]
* ccmA (NTHIC486_01704): Cytochrome c biogenesis ATP-binding export protein CcmA [K02193; EC 7.6.2.5]
* ccmB (NTHIC486_01703): heme exporter protein B [K02194]
* ccmC (NTHIC486_01702): heme exporter protein C [K02195]
* ccmD (NTHIC486_01701): heme exporter protein D [K02196]
* yddA_1 (NTHIC486_01007): vitamin B12/bleomycin/antimicrobial peptide transport system ATP-binding/permease protein [K02471]
* yddA_2 (NTHIC486_01189): vitamin B12/bleomycin/antimicrobial peptide transport system ATP-binding/permease protein [K02471]
* rbsD (NTHIC486_00489): D-ribose pyranase [K06726; EC 5.4.99.62]
* lptB (NTHIC486_01594): Lipopolysaccharide export system ATP-binding protein LptB [K06861; EC 7.5.2.5]
* lptF (NTHIC486_01085): lipopolysaccharide export system permease protein [K07091]
* lolC (NTHIC486_01152): lipoprotein-releasing system permease protein [K09808]
* lolE (NTHIC486_01159): lipoprotein-releasing system permease protein [K09808]
* lolD (NTHIC486_01158): lipoprotein-releasing system ATP-binding protein [K09810; EC 7.6.2.-]
* ftsX (NTHIC486_00209): cell division transport system permease protein [K09811]
* ftsE (NTHIC486_00210): cell division transport system ATP-binding protein [K09812]
* znuA (NTHIC486_00911): zinc transport system substrate-binding protein [K09815]
* znuB (NTHIC486_00579): zinc transport system permease protein [K09816]
* znuC (NTHIC486_00578): Zinc import ATP-binding protein ZnuC [K09817; EC 7.2.2.20]
* artI (NTHIC486_01565): arginine transport system substrate-binding protein [K09997]
* artM (NTHIC486_01567): arginine transport system permease protein [K09998]
* artQ (NTHIC486_01566): arginine transport system permease protein [K09999]
* artP (NTHIC486_01564): Arginine transport ATP-binding protein ArtP [K10000; EC 7.4.2.1]
* tcyB (NTHIC486_01714): L-cystine transport system permease protein [K10009]
* tcyC (NTHIC486_01715): L-cystine import ATP-binding protein TcyC [K10010; EC 7.4.2.1]
* rbsB (NTHIC486_00486): ribose transport system substrate-binding protein [K10439]
* rbsC (NTHIC486_00487): ribose transport system permease protein [K10440]
* rbsA (NTHIC486_00488): Ribose import ATP-binding protein RbsA [K10441; EC 7.5.2.7]
* mglB (NTHIC486_00152): methyl-galactoside transport system substrate-binding protein [K10540]
* mglC (NTHIC486_00150): methyl-galactoside transport system permease protein [K10541]
* mglA (NTHIC486_00151): Galactose/methyl galactoside import ATP-binding protein MglA [K10542; EC 7.5.2.11]
* xylF (NTHIC486_01682): D-xylose transport system substrate-binding protein [K10543]
* xylH (NTHIC486_01684): D-xylose transport system permease protein [K10544]
* xylG (NTHIC486_01683): Xylose import ATP-binding protein XylG [K10545; EC 7.5.2.10]
* lsrB (NTHIC486_00205): Autoinducer 2-binding protein lsrB precursor [K10555]
* lsrC (NTHIC486_00203): Autoinducer 2 import system permease protein lsrC [K10556]
* lsrD (NTHIC486_00204): Autoinducer 2 import system permease protein lsrD [K10557]
* lsrA (NTHIC486_00202): Autoinducer 2 import ATP-binding protein LsrA [K10558]
* gsiA_6 (NTHIC486_01620): Glutathione import ATP-binding protein GsiA [K10823]
* fhuC_1 (NTHIC486_00316): Iron(3+)-hydroxamate import ATP-binding protein FhuC [K10829; EC 7.2.2.16]
* potD_1 (NTHIC486_00492): spermidine/putrescine transport system substrate-binding protein [K11069]
* potD_2 (NTHIC486_01364): spermidine/putrescine transport system substrate-binding protein [K11069]
* ydcV (NTHIC486_01363): spermidine/putrescine transport system permease protein [K11070]
* potB (NTHIC486_01362): spermidine/putrescine transport system permease protein [K11071]
* potA (NTHIC486_01361): Spermidine/putrescine import ATP-binding protein PotA [K11072; EC 7.6.2.11]
* msbA_2 (NTHIC486_00982): Lipid A export ATP-binding/permease protein MsbA [K11085; EC 7.5.2.6]
* mntB_1 (NTHIC486_00627): manganese/iron transport system permease protein [K11605]
* mntB_2 (NTHIC486_00628): manganese/iron transport system permease protein [K11606]
* fhuC_2 (NTHIC486_00626): manganese/iron transport system ATP-binding protein [K11607]
* lptG (NTHIC486_01086): lipopolysaccharide export system permease protein [K11720]
* hbpA_1 (NTHIC486_00122): dipeptide transport system substrate-binding protein [K12368]
* dppB (NTHIC486_01558): dipeptide transport system permease protein [K12369]
* dppC (NTHIC486_01559): dipeptide transport system permease protein [K12370]
* gsiA_3 (NTHIC486_01560): dipeptide transport system ATP-binding protein [K12371]
* gsiA_4 (NTHIC486_01561): dipeptide transport system ATP-binding protein [K12372]
* oppA_2 (NTHIC486_01616): Periplasmic oligopeptide-binding protein precursor [K15580]
* oppB (NTHIC486_01617): Oligopeptide transport system permease protein oppB [K15581]
* oppC (NTHIC486_01618): Oligopeptide transport system permease protein oppC [K15582]
* gsiA_5 (NTHIC486_01619): Glutathione import ATP-binding protein GsiA [K15583]
* ssuC (NTHIC486_00631): putative hydroxymethylpyrimidine transport system permease protein [K15599]
* cydD (NTHIC486_01585): ATP-binding cassette, subfamily C, bacterial CydD [K16013]
* hbpA_2 (NTHIC486_01518): cationic peptide transport system substrate-binding protein [K19226]
* sapB_2 (NTHIC486_01519): cationic peptide transport system permease protein [K19227]
* sapC (NTHIC486_01520): cationic peptide transport system permease protein [K19228]
* gsiA_1 (NTHIC486_01521): cationic peptide transport system ATP-binding protein [K19229]
* gsiA_2 (NTHIC486_01522): cationic peptide transport system ATP-binding protein [K19230]
* fhuD (NTHIC486_00317): ferric hydroxamate transport system substrate-binding protein [K23227]
* fhuB (NTHIC486_00318): ferric hydroxamate transport system permease protein [K23228]
